Cardiolipin Biosynthesis CL(a-13:0/a-21:0/i-24:0/a-21:0) (SMP0044920, PW045824)

Organism: Homo sapiens
Category: Disease

Description
Cardiolipin (CL) is an important component of the inner mitochondrial membrane where it constitutes about 20% of the total lipid composition. It is essential for the optimal function of numerous enzymes that are involved in mitochondrial energy metabolism. (Wikipedia) Cardiolipin biosynthesis occurs mainly in the mitochondria, but there also exists an alternative synthesis route for CDP-diacylglycerol that takes place in the endoplasmic reticulum. This second route may supplement this pathway. All membrane-localized enzymes are coloured dark green in the image. First, dihydroxyacetone phosphate (or glycerone phosphate) from glycolysis is used by the cytosolic enzyme glycerol-3-phosphate dehydrogenase [NAD(+)] to synthesize sn-glycerol 3-phosphate. Second, the mitochondrial outer membrane enzyme glycerol-3-phosphate acyltransferase esterifies an acyl-group to the sn-1 position of sn-glycerol 3-phosphate to form 1-acyl-sn-glycerol 3-phosphate (lysophosphatidic acid or LPA). Third, the enzyme 1-acyl-sn-glycerol-3-phosphate acyltransferase converts LPA into phosphatidic acid (PA or 1,2-diacyl-sn-glycerol 3-phosphate) by esterifying an acyl-group to the sn-2 position of the glycerol backbone. PA is then transferred to the inner mitochondrial membrane to continue cardiolipin synthesis. Fourth, magnesium-dependent phosphatidate cytidylyltransferase catalyzes the conversion of PA into CDP-diacylglycerol. Fifth, CDP-diacylglycerol--glycerol-3-phosphate 3-phosphatidyltransferase synthesizes phosphatidylglycerophosphate (PGP). Sixth, phosphatidylglycerophosphatase and protein-tyrosine phosphatase dephosphorylates PGP to form phosphatidylglycerol (PG). Last, cardiolipin synthase catalyzes the synthesis of cardiolipin by transferring a phosphatidyl group from a second CDP-diacylglycerol to PG. It requires a divalent metal cation cofactor. Newly synthesized cardiolipins undergo remodeling, a process carried out by the enzyme tafazzin. A mutated tafazzin gene disrupts this post-synthetic remodeling and causes Barth syndrome (BTHS), an X-linked human disease (PMID: 16973164). BTHS patients seem to lack acyl specificity and consequently, many potential cardiolipin species can exist (PMID: 16226238).

Proteins
Phosphatidate cytidylyltransferase 2 (CDS2, O95674); Cardiolipin synthase (CRLS1, Q9UJA2); CDP-diacylglycerol--glycerol-3-phosphate 3-phosphatidyltransferase, mitochondrial (PGS1, Q32NB8); Glycerol-3-phosphate acyltransferase 1, mitochondrial (GPAM, Q9HCL2); Glycerol-3-phosphate dehydrogenase [NAD(+)], cytoplasmic (GPD1, P21695); Phosphatidylglycerophosphatase and protein-tyrosine phosphatase 1 (PTPMT1, Q8WUK0); 1-acyl-sn-glycerol-3-phosphate acyltransferase epsilon (AGPAT5, Q9NUQ2)

Metabolites
Anteisoheneicosanoyl-CoA; Anteisotridecanoyl-CoA; CDP-DG(a-13:0/a-21:0); CDP-DG(i-24:0/a-21:0); CL(a-13:0/a-21:0/i-24:0/a-21:0); Coenzyme A; Cytidine monophosphate; Cytidine triphosphate; Dihydroxyacetone phosphate; Glycerol 3-phosphate; Hydrogen Ion; LPA(a-13:0/0:0); NAD; NADH; PA(a-13:0/a-21:0); PG(a-13:0/a-21:0); PGP(a-13:0/a-21:0); Phosphate; Pyrophosphate; Water

Reactions and transport
1. NADH + Dihydroxyacetone phosphate + Hydrogen Ion => NAD + Glycerol 3-phosphate; catalysed by Glycerol-3-phosphate dehydrogenase [NAD(+)], cytoplasmic (GPD1)
2. Anteisotridecanoyl-CoA + Glycerol 3-phosphate => Coenzyme A + LPA(a-13:0/0:0); catalysed by Glycerol-3-phosphate acyltransferase 1, mitochondrial (GPAM)
3. Anteisoheneicosanoyl-CoA + LPA(a-13:0/0:0) => Coenzyme A + PA(a-13:0/a-21:0); catalysed by 1-acyl-sn-glycerol-3-phosphate acyltransferase epsilon (AGPAT5)
4. Cytidine triphosphate + PA(a-13:0/a-21:0) => CDP-DG(a-13:0/a-21:0) + Pyrophosphate; catalysed by Phosphatidate cytidylyltransferase 2 (CDS2); EC 2.7.7.41
5. CDP-DG(a-13:0/a-21:0) + Glycerol 3-phosphate => Cytidine monophosphate + PGP(a-13:0/a-21:0); catalysed by CDP-diacylglycerol--glycerol-3-phosphate 3-phosphatidyltransferase, mitochondrial (PGS1); EC 2.7.8.5
6. PGP(a-13:0/a-21:0) + Water => PG(a-13:0/a-21:0) + Phosphate; catalysed by Phosphatidylglycerophosphatase and protein-tyrosine phosphatase 1 (PTPMT1)
7. PG(a-13:0/a-21:0) + CDP-DG(i-24:0/a-21:0) => CL(a-13:0/a-21:0/i-24:0/a-21:0) + Cytidine monophosphate; catalysed by Cardiolipin synthase (CRLS1)

Linked pathways
Glycolysis via Dihydroxyacetone phosphate

References
PMID 16678169, PMID 21173190, PMID 22409430, PMID 18238778, PMID 16460752, PMID 24549054, PMID 7772607, PMID 14702039, PMID 17974005